170187.11 (emmamglass/PATHGENN): Arginine and proline metabolism
Organism: Streptococcus pneumoniae TIGR4
18 reactions and 21 genes.
The model file names no subsystems; reactions are grouped by the subsystem or pathway that their identifiers have in BiGG, VMH, KEGG or MetaCyc, so a group may be only a fragment of its pathway.
Identifiers like ndp:E2C04_14660 are KEGG genes, often of other species, which seem to stand in for this genome's matching genes.

reaction | equation | compartment | EC | gene rule | PMID
rxn00002_c: Urea-1-carboxylate amidohydrolase | Allophanate + H2O + 3 H+ => 2 CO2 + 2 NH3 | cytosol | 3.5.1.54 | ndp:E2C04_14660 | -
rxn33610_c: Amino-Acid N-Acetyltransferase | Acetyl-CoA + L-Glutamate => N-Acetyl-L-glutamate + CoA + H+ | cytosol | 2.3.1.1 | scl:sce3591 or vhr:AL538_02755 | -
rxn38142_c: 4-Guanidinobutanamide amidohydrolase | 4-Guanidinobutanamide + H2O => 4-Guanidinobutanoate + NH3 | cytosol | 3.5.1.4 | vei:Veis_0353 or lagg:B0E33_10030 or fbt:D770_25305 | -
rxn28051_c: Carbamoyl-phosphate:L-ornithine carbamoyltransferase | Ornithine + Carbamoylphosphate => Citrulline + Phosphate + H+ | cytosol | 2.1.3.3 | spn:SP_2150 | -
rxn38909_c: 1-pyrroline-5-carboxylate reductase | L-Proline + NADP <=> 1-Pyrroline-5-carboxylate + NADPH + 2 H+ | cytosol | 1.5.1.2 | fpla:A4U99_07255 or spn:SP_0933 | -
rxn38910_c: 1-pyrroline-5-carboxylate reductase | NAD + L-Proline <=> NADH + 2 H+ + 1-Pyrroline-5-carboxylate | cytosol | 1.5.1.2 | fpla:A4U99_07255 or spn:SP_0933 | -
rxn30397_c: HPROa | trans-4-Hydroxy-L-proline + NAD <=> 3-Hydroxy-L-1-pyrroline-5-carboxylate + NADH + 2 H+ | cytosol | 1.5.1.2 | fpla:A4U99_07255 or spn:SP_0933 | -
rxn30398_c: L-hydroxyproline dehydrogenase (NADP) | NADP + trans-4-Hydroxy-L-proline <=> NADPH + 2 H+ + 3-Hydroxy-L-1-pyrroline-5-carboxylate | cytosol | 1.5.1.2 | fpla:A4U99_07255 or spn:SP_0933 | -
rxn15949_c: carboxyspermidine carboxy-lyase (spermidine-forming) | (2S)-2-amino-5-[(3-aminopropyl)amino]pentanoate + H+ => CO2 + Spermidine | cytosol | 4.1.1.-, 4.1.1.96 | spn:SP_0920 | -
rxn15950_c: carboxynorspermidine carboxy-lyase (norspermidine-forming) | (2S)-2-amino-4-[(3-aminopropyl)amino]butanoate + H+ => Bis(3-aminopropyl)amine + CO2 | cytosol | 4.1.1.-, 4.1.1.96 | spn:SP_0920 | -
rxn38123_c: ATP-L-glutamate 5-phosphotransferase | ATP + L-Glutamate <=> L-Glutamyl 5-phosphate + ADP | cytosol | 2.7.2.11 | spn:SP_0931 | -
rxn34567_c: Glutamate-5-Semialdehyde Dehydrogenase, Glyoxysome | NADPH + H+ + L-Glutamyl 5-phosphate => L-Glutamate5-semialdehyde + NADP + Phosphate | cytosol | 1.2.1.41 | spn:SP_0932 | -
rxn33448_c: ARGININE-DEIMINASE-RXN | L-Arginine + H2O => NH3 + Citrulline | cytosol | 3.5.3.6 | spn:SP_2148 | -
rxn35371_c: ARGDC | L-Arginine + H+ <=> CO2 + Agmatine | cytosol | 4.1.1.19 | snx:SPNOXC08230 | -
rxn30602_c: AGMATINE-DEIMINASE-RXN | Agmatine + H2O => NH3 + N-Carbamoylputrescine | cytosol | 3.5.3.12 | spn:SP_0921 | -
rxn00853_c: N-Carbamoylputrescine amidohydrolase | N-Carbamoylputrescine + H2O + 2 H+ => CO2 + NH3 + Putrescine | cytosol | 3.5.1.53 | spn:SP_0922 | -
rxn00855_c: Acetyl-Coa:Putrescine N-Acetyltransferase | Putrescine + Acetyl-CoA => N-Acetylputrescine + CoA + H+ | cytosol | 2.3.1.57 | rpm:RSPPHO_03269 or pseo:OM33_17235 or spn:SP_1019 or kol:Kole_0850 | -
rxn01374_c: Creatinine amidohydrolase | Creatinine + H2O <=> Creatine | cytosol | 3.5.2.10 | crs:FQB35_12790 | -

Genes: ndp:E2C04_14660, rpm:RSPPHO_03269, pseo:OM33_17235, spn:SP_1019, kol:Kole_0850, scl:sce3591, vhr:AL538_02755, vei:Veis_0353, lagg:B0E33_10030, fbt:D770_25305, spn:SP_2150, fpla:A4U99_07255, spn:SP_0933, spn:SP_0920, spn:SP_0931, spn:SP_0932, spn:SP_0922, spn:SP_2148, spn:SP_0921, snx:SPNOXC08230, crs:FQB35_12790